1321939.6 (emmamglass/PATHGENN): Terpenoid backbone biosynthesis
Organism: Helicobacter pylori UM037
10 reactions and 9 genes.
The model file names no subsystems; reactions are grouped by the subsystem or pathway that their identifiers have in BiGG, VMH, KEGG or MetaCyc, so a group may be only a fragment of its pathway.
Identifiers like hpyi:K750_03710 are KEGG genes, often of other species, which seem to stand in for this genome's matching genes.

- 2-C-methyl-D-erythritol2-4-cyclodiphosphate + CMP => 2-phospho-4--cytidine5-diphospho-2-C-methyl-D-erythritol in the cytosol. 2-C-methyl-D-erythritol 2,4-cyclodiphosphate synthase (EC 4.6.1.12), encoded by hpyi:K750_03710.
- 4--cytidine5-diphospho-2-C-methyl-D-erythritol + ATP <=> ADP + H+ + 2-phospho-4--cytidine5-diphospho-2-C-methyl-D-erythritol in the cytosol. Cdp-Me Kinase (EC 2.7.1.148), encoded by hpyi:K750_01240.
- 2 H+ + 2-C-methyl-D-erythritol2-4-cyclodiphosphate + 2 Reducedferredoxin <=> 1-Hydroxy-2-methyl-2-butenyl 4-diphosphate + H2O + 2 Oxidizedferredoxin in the cytosol. (E)-4-hydroxy-3-methylbut-2-en-1-yl-diphosphate:oxidized ferredoxin (EC 1.17.7.1), encoded by hpyi:K750_05425.
- NADH + H+ + 1-Hydroxy-2-methyl-2-butenyl 4-diphosphate => H2O + NAD + DMAPP in the cytosol. (E)-4-hydroxy-3-methylbut-2-en-1-yl diphosphate reductase (EC 1.17.1.2), encoded by hpyl:HPOK310_0952 or piv:NCTC13079_00754.
- DMAPP + Isopentenyldiphosphate => PPi + H+ + Geranyldiphosphate in the cytosol. (2E,6E)-farnesyl diphosphate synthetase (EC 2.5.1.1), encoded by hpyi:K750_04300.
- Isopentenyldiphosphate + Geranyldiphosphate => Farnesyldiphosphate + PPi + H+ in the cytosol. (2E,6E)-farnesyl diphosphate synthase (EC 2.5.1.10), encoded by hpyi:K750_04300.
- 5 Isopentenyldiphosphate + Farnesyldiphosphate => 5 PPi + 5 H+ + Farnesylfarnesylgeraniol in the cytosol. (2E,6E)-Farnesyl-Diphosphate:Isopentenyl-Diphosphate Farnesyltranstransferase (Adding 5 Isopentenyl Units) (EC 2.5.1.90), encoded by hpyi:K750_07300.
- NADPH + H+ + 1-Hydroxy-2-methyl-2-butenyl 4-diphosphate => H2O + NADP + Isopentenyldiphosphate in the cytosol. (E)-4-hydroxy-3-methylbut-2-en-1-yl diphosphate reductase (EC 1.17.1.2), encoded by hpyl:HPOK310_0952 or piv:NCTC13079_00754.
- trans,trans,cis-Geranylgeranyl diphosphate + 7 Isopentenyldiphosphate => Bactoprenyl diphosphate + 7 PPi + 7 H+ in the cytosol. Di-Trans,Poly-Cis-Decaprenyl-Diphosphate:Isopentenyl-Diphosphate (EC 2.5.1.31), encoded by hpi:hp908_1221.
- 2-C-methyl-D-erythritol4-phosphate + NADP <=> 1-deoxy-D-xylulose5-phosphate + NADPH + H+ in the cytosol. 1-Deoxy-D-xylulose-5-phosphate isomeroreductase (EC 1.1.1.267), encoded by hpyi:K750_07435.